One subsystem of Rectum.out.p_ctg.gfa.seq.fa.len.circular.fa.192 (ParkinsonLab/ChickenGIT_modeling), a genome-scale metabolic model of an organism or community that the file does not name: 3 reactions and 4 genes.

- Phosphate + Acetyl-CoA ⇌ CoA + Acetylphosphate in the cytosol. acetyl-CoA:phosphate acetyltransferase (EC 2.3.1.8), encoded by Rectum_out_p_ctg_gfa_seq_fa_len_circular_1191268_1190279. KEGG R00230; MetaNetX MNXR103319.
- ATP + Acetate ⇌ ADP + Acetylphosphate in the cytosol. ATP:acetate phosphotransferase (EC 2.7.2.1), encoded by Rectum_out_p_ctg_gfa_seq_fa_len_circular_122544_123725 or Rectum_out_p_ctg_gfa_seq_fa_len_circular_125769_126950. KEGG R00315; MetaNetX MNXR95269.
- H+ + Acetyl-CoA + CO2 + 2 Reducedferredoxin ⇌ Pyruvate + CoA + 2 Oxidizedferredoxin in the cytosol. pyruvate ferredoxin oxidoreductase (EC 1.2.7.1), encoded by Rectum_out_p_ctg_gfa_seq_fa_len_circular_993702_990295.

Subsystem: purine nucleobases degradation II (anaerobic)